Cardiolipin Biosynthesis CL(22:6(4Z,7Z,10Z,13Z,16Z,19Z)/20:4(5Z,8Z,11Z,14Z)/18:2(9Z,12Z)/16:0) (SMP0337170)

Organism: Mus musculus
Category: Metabolite Pathway / Metabolic

Summary
Cardiolipin (CL) is an important component of the inner mitochondrial membrane where it constitutes about 20% of the total lipid composition. It is essential for the optimal function of numerous enzymes that are involved in mitochondrial energy metabolism (Wikipedia). Cardiolipin biosynthesis occurs mainly in the mitochondria, but there also exists an alternative synthesis route for CDP-diacylglycerol that takes place in the endoplasmic reticulum. This second route may supplement this pathway. All membrane-localized enzymes are coloured dark green in the image. First, dihydroxyacetone phosphate (or glycerone phosphate) from glycolysis is used by the cytosolic enzyme glycerol-3-phosphate dehydrogenase [NAD(+)] to synthesize sn-glycerol 3-phosphate. Second, the mitochondrial outer membrane enzyme glycerol-3-phosphate acyltransferase esterifies an acyl-group to the sn-1 position of sn-glycerol 3-phosphate to form 1-acyl-sn-glycerol 3-phosphate (lysophosphatidic acid or LPA). Third, the enzyme 1-acyl-sn-glycerol-3-phosphate acyltransferase converts LPA into phosphatidic acid (PA or 1,2-diacyl-sn-glycerol 3-phosphate) by esterifying an acyl-group to the sn-2 position of the glycerol backbone. PA is then transferred to the inner mitochondrial membrane to continue cardiolipin synthesis. Fourth, magnesium-dependent phosphatidate cytidylyltransferase catalyzes the conversion of PA into CDP-diacylglycerol. Fifth, CDP-diacylglycerol--glycerol-3-phosphate 3-phosphatidyltransferase synthesizes phosphatidylglycerophosphate (PGP). Sixth, phosphatidylglycerophosphatase and protein-tyrosine phosphatase dephosphorylates PGP to form phosphatidylglycerol (PG). Last, cardiolipin synthase catalyzes the synthesis of cardiolipin by transferring a phosphatidyl group from a second CDP-diacylglycerol to PG. It requires a divalent metal cation cofactor.

References
PMID 3027100, PMID 3755721, PMID 3015943, PMID 1721057, PMID 16682971, PMID 16141072